One subsystem of Path2Models BMID000000141625, a genome-scale metabolic model of Streptococcus suis (strain 05ZYH33): 22 reactions and 31 genes.
The model assigns no subsystems; reactions are grouped by the KEGG pathway of their KEGG reaction, so a group may be only a fragment of its pathway. Arrows are two-way because the pipeline did not curate directions.

1. alpha-D-Glucose 6-phosphate ketol-isomerase, EC 5.3.1.9
   beta-D-fructofuranose 6-phosphate(2-) <=> alpha-D-glucose 6-phosphate(2-)  (intracellular)
   Genes: SSU05_2051 or MetaCyc_GHI8_1437_MONOMER or MetaCyc_GHI8_2111_MONOMER
   KEGG R02740

2. alpha-D-Glucose 1-phosphate 1,6-phosphomutase, EC 5.4.2.10, 5.4.2.2, 5.4.2.5, 5.4.2.6, 5.4.2.8
   alpha-D-glucose 6-phosphate(2-) <=> alpha-D-glucose 1-phosphate(2-)  (intracellular)
   Genes: SSU05_0686 or MetaCyc_GHI8_746_MONOMER
   KEGG R00959

3. UTP:alpha-D-glucose-1-phosphate uridylyltransferase, EC 2.7.7.9
   H(+) + diphosphate(3-) + UDP-D-glucose(2-) <=> H(+) + UTP (3-) + alpha-D-glucose 1-phosphate(2-)  (intracellular)
   Genes: SSU05_2041 or MetaCyc_GHI8_2101_MONOMER
   KEGG R00289

4. ATP:alpha-D-glucose-1-phosphate adenylyltransferase, EC 2.7.7.27
   H(+) + ATP + alpha-D-glucose 1-phosphate(2-) <=> diphosphate(3-) + ADP-D-glucose  (intracellular)
   Genes: SSU05_1013 or SSU05_1014 or MetaCyc_GHI8_1073_MONOMER or MetaCyc_GHI8_1074_MONOMER
   KEGG R00948

5. ADP-glucose:1,4-alpha-D-glucan 4-alpha-D-glucosyltransferase, EC 2.4.1.21
   linear maltodextrin + ADP <=> ADP-D-glucose + linear maltodextrin  (intracellular)
   Genes: SSU05_1015
   KEGG R02421, R06049

6. 1,4-alpha-D-Glucan:1,4-alpha-D-glucan 6-alpha-D-(1,4-alpha-D-glucano)-transferase, EC 2.4.1.18
   linear maltodextrin <=> starch  (intracellular)
   Genes: SSU05_1016
   KEGG R02110, R06186

7. 1,4-alpha-D-Glucan:orthophosphate alpha-D-glucosyltransferase, EC 2.4.1.1
   linear maltodextrin + alpha-D-glucose 1-phosphate(2-) <=> starch + phosphate  (intracellular)
   Genes: SSU05_0394
   KEGG R02111, R06185

8. 1,4-alpha-D-Glucan:1,4-alpha-D-glucan 4-alpha-D-glycosyltransferase, EC 2.4.1.25
   maltose <=> D-glucopyranose + linear maltodextrin  (intracellular)
   Genes: SSU05_0392 or SSU05_0393 or SSU05_2131 or SSU05_2132
   KEGG R05196, R06069

9. alpha,alpha-Trehalose-6-phosphate phosphoglucohydrolase, EC 3.2.1.122, 3.2.1.93
   H2O + alpha,alpha-trehalose 6-phosphate(2-) <=> D-glucopyranose + beta-D-glucose 6-phosphate(2-)  (intracellular)
   Genes: SSU05_0230
   KEGG R00837, R06113

10. ATP:alpha-D-glucose 6-phosphotransferase, EC 2.7.1.1, 2.7.1.2
   H(+) + alpha-D-glucose 6-phosphate(2-) + ADP <=> ATP + alpha-D-glucose  (intracellular)
   Genes: SSU05_0832
   KEGG R01786

11. sucrose alpha-glucohydrolase, EC 3.2.1.20, 3.2.1.21, 3.2.1.22, 3.2.1.26, 3.2.1.48
   sucrose + H2O <=> beta-D-fructofuranose + alpha-D-glucose  (intracellular)
   Genes: SSU05_1337 or SSU05_1818
   KEGG R00802, R06088

12. D-Glucoside glucohydrolase, EC 3.2.1.21
   H2O + D-glucoside <=> a primary alcohol + alpha-D-glucose  (intracellular)
   Genes: SSU05_2145 or SSU05_2147
   KEGG R03527

13. beta-D-glucuronoside glucuronosohydrolase, EC 3.2.1.31
   acceptor beta-D-glucuronoside + H2O <=> D-glucopyranuronate + a primary alcohol  (intracellular)
   Genes: SSU05_1163
   KEGG R01478

14. maltose glucohydrolase, EC 3.2.1.20
   maltose + H2O <=> 2 alpha-D-glucose  (intracellular)
   Genes: SSU05_0392 or SSU05_0393 or SSU05_2131 or SSU05_2132
   KEGG R00028, R06084

15. alpha-D-Glucose 6-phosphate phosphohydrolase, EC 3.1.3.9
   H2O + alpha-D-glucose 6-phosphate(2-) <=> phosphate + alpha-D-glucose  (intracellular)
   Genes: SSU05_0832
   KEGG R01788

16. ATP:D-fructose 6-phosphotransferase, EC 2.7.1.1, 2.7.1.4
   H(+) + ADP + beta-D-fructofuranose 6-phosphate(2-) <=> beta-D-fructofuranose + ATP  (intracellular)
   Genes: SSU05_1816 or MetaCyc_GHI8_1876_MONOMER
   KEGG R00760, R00867

17. Sucrose 6-phosphate fructohydrolase, EC 3.2.1.26, 3.2.1.-
   H2O + Sucrose 6-phosphate <=> beta-D-fructofuranose + alpha-D-glucose 6-phosphate(2-)  (intracellular)
   Genes: SSU05_1337 or SSU05_1818
   KEGG R03921

18. cellobiose glucohydrolase, EC 3.2.1.21
   H2O + cellobiose <=> 2 beta-D-glucose  (intracellular)
   Genes: SSU05_2145 or SSU05_2147
   KEGG R00026

19. 1,4-beta-D-Glucan glucohydrolase, EC 3.2.1.21
   H2O + Cellulose <=> beta-D-glucose + Cellulose  (intracellular)
   Genes: SSU05_2145 or SSU05_2147
   KEGG R02887, R06077

20. protein-Npi-phospho-L-histidine:sugar phosphotransferase, EC 2.7.1.69
   2 H(+) + Sucrose 6-phosphate + Protein histidine <=> sucrose + Protein N(pi)-phospho-L-histidine  (intracellular)
   Genes: SSU05_1817 or SSU05_1931
   KEGG R00811

21. R02780, EC 2.7.1.69
   2 H(+) + alpha,alpha-trehalose 6-phosphate(2-) + Protein histidine <=> alpha,alpha-trehalose + Protein N(pi)-phospho-L-histidine  (intracellular)
   Genes: SSU05_0231 or SSU05_0398
   KEGG R02780, R06229

22. Protein-N(pai)-phosphohistidine:sugar N(pai)-phosphotransferase, EC 2.7.1.69
   2 H(+) + maltose 6'-phosphate(2-) + Protein histidine <=> maltose + Protein N(pi)-phospho-L-histidine  (intracellular)
   Genes: SSU05_0398
   KEGG R04111, R06236

Genes: SSU05_2051, MetaCyc_GHI8_1437_MONOMER, MetaCyc_GHI8_2111_MONOMER, SSU05_0686, MetaCyc_GHI8_746_MONOMER, SSU05_0832, SSU05_1163, SSU05_2041, MetaCyc_GHI8_2101_MONOMER, SSU05_1816, MetaCyc_GHI8_1876_MONOMER, SSU05_2145, SSU05_2147, SSU05_1337, SSU05_1818, SSU05_1817, SSU05_1931, SSU05_1013, SSU05_1014, MetaCyc_GHI8_1073_MONOMER, MetaCyc_GHI8_1074_MONOMER, SSU05_1016, SSU05_0230, SSU05_0394, SSU05_0392, SSU05_0393, SSU05_2131, SSU05_2132, SSU05_1015, SSU05_0231, SSU05_0398

Subsystem: Starch and sucrose metabolism